Glycerophospholipid metabolism in Lentilactobacillus parabuchneri
Subsystem of Lactobacillus parabuchneri strain FAM23165 (Tjmoutinho/Lactobacillus), a genome-scale metabolic model of Lentilactobacillus parabuchneri. It holds 9 reactions and 10 genes.
The model file names no subsystems; reactions are grouped by the subsystem or pathway that their identifiers have in BiGG, VMH, KEGG or MetaCyc, so a group may be only a fragment of its pathway.

reaction | equation | compartment | EC | gene rule | PMID
rxn00758_c: sn-Glycero-3-phosphocholine glycerophosphohydrolase | H2O + Glycerophosphocholine → H+ + Glycerol-3-phosphate + Choline | cytosol | 3.1.4.2, 3.1.4.46 | 152331_._21_._peg_._1145 or 152331_._21_._peg_._2255 or 152331_._21_._peg_._851 or 152331_._21_._peg_._861 | -
rxn00612_c: sn-Glycerol-3-phosphate:NADP+ 2-oxidoreductase | NADP + Glycerol-3-phosphate ⇌ NADPH + H+ + Glycerone-phosphate | cytosol | 1.1.1.94 | 152331_._21_._peg_._2011 or 152331_._21_._peg_._2011 | -
rxn00611_c: sn-Glycerol-3-phosphate:NAD+ 2-oxidoreductase | NAD + Glycerol-3-phosphate ⇌ NADH + H+ + Glycerone-phosphate | cytosol | 1.1.1.8, 1.1.1.94 | 152331_._21_._peg_._2011 or 152331_._21_._peg_._2011 | -
rxn05919_c: Acyl-CoA:glycerone-phosphate O-acyltransferase | Glycerone-phosphate + Acyl-CoA ⇌ CoA + Acylglycerone phosphate | cytosol | 2.3.1.42 | 152331_._21_._peg_._1651 | -
rxn01073_c: sn-Glycero-3-phosphoethanolamine glycerophosphohydrolase | H2O + Glycerophosphoethanolamine ⇌ H+ + Glycerol-3-phosphate + Aminoethanol | cytosol | 3.1.4.2, 3.1.4.46 | 152331_._21_._peg_._1145 or 152331_._21_._peg_._2255 or 152331_._21_._peg_._851 or 152331_._21_._peg_._861 | -
rxn00621_c: CTP:sn-glycerol-3-phosphate cytidylyltransferase | CTP + Glycerol-3-phosphate ⇌ PPi + CDPglycerol | cytosol | 2.7.7.39 | 152331_._21_._peg_._1776 | -
rxn00539_c: ethanolamine ammonia-lyase (acetaldehyde-forming) | Aminoethanol ⇌ NH3 + Acetaldehyde | cytosol | 4.3.1.7 | 152331_._21_._peg_._440 | -
rxn00751_c: ATP:choline phosphotransferase | ATP + Choline ⇌ ADP + H+ + Phosphocholine | cytosol | 2.7.1.32 | 152331_._21_._peg_._2413 | -
rxn01479_c: CTP:ethanolamine-phosphate cytidylyltransferase | CTP + Phosphoethanolamine ⇌ PPi + CDPethanolamine | cytosol | 2.7.7.14 | 152331_._21_._peg_._2224 | -